Pathway: Metabolic pathways - Burkholderia contaminans (part 6 of 11)
KEGG pathway bcon01100
Organism: Burkholderia contaminans (Prokaryotes > Bacteria > Betaproteobacteria > Burkholderia)
Derived from the reference map by orthology, which does not show that the pathway is active here.

[De novo pyrimidine biosynthesis, glutamine (+ PRPP) => UMP (module M00051, partly present)]
(3) N-Carbamoyl-L-aspartate <=> (S)-Dihydroorotate. (S)-Dihydroorotate + H2O <=> N-Carbamoyl-L-aspartate (R01993, EC 3.5.2.3). Catalysed by dihydroorotase: NL30_11425, NL30_16445, NL30_20720.
(4) (S)-Dihydroorotate <=> Orotate. (S)-Dihydroorotate + Quinone <=> Orotate + Hydroquinone (R01868, EC 1.3.5.2). Catalysed by dihydroorotate dehydrogenase: NL30_15450.
(5) Orotate + 5-Phospho-alpha-D-ribose 1-diphosphate <=> Orotidine 5'-phosphate. Orotidine 5'-phosphate + Diphosphate <=> Orotate + 5-Phospho-alpha-D-ribose 1-diphosphate (R01870, EC 2.4.2.10). Catalysed by orotate phosphoribosyltransferase: NL30_18275.
(6) Orotidine 5'-phosphate <=> UMP. Orotidine 5'-phosphate <=> UMP + CO2 (R00965, EC 4.1.1.23). Catalysed by orotidine-5'-phosphate decarboxylase: pyrF (NL30_20965).

[Lysine degradation, bacteria, L-lysine => D-lysine => succinate (module M00960, partly present)]
(1) L-Lysine <=> D-Lysine (R00460, EC 5.1.1.10). Catalysed by amino-acid racemase: NL30_25845.
(2) D-Lysine <=> 6-Amino-2-oxohexanoate (R13034). Catalysed by D-lysine oxidase: NL30_01175, NL30_11550.
(3) 6-Amino-2-oxohexanoate <=> Delta1-Piperideine-2-carboxylate. 6-Amino-2-oxohexanoate <=> Delta1-Piperideine-2-carboxylate + H2O (R04175). Non-enzymatic.
(4) Delta1-Piperideine-2-carboxylate <=> L-Pipecolate. L-Pipecolate + NADP+ <=> Delta1-Piperideine-2-carboxylate + NADPH + H+ (R02203, EC 1.5.1.1, 1.5.1.21). Catalysed by delta1-piperideine-2-carboxylate reductase: NL30_06290; 1-piperideine-2-carboxylate/1-pyrroline-2-carboxylate reductase [NAD(P)H]: NL30_05175.
(5) L-Pipecolate <=> (S)-2,3,4,5-Tetrahydropyridine-2-carboxylate. Reaction R08414. No gene is listed for this step.
(6) (S)-2,3,4,5-Tetrahydropyridine-2-carboxylate <=> L-2-Aminoadipate 6-semialdehyde. Reaction R02317. No gene is listed for this step.
(7) L-2-Aminoadipate 6-semialdehyde <=> L-2-Aminoadipate (R13037). Catalysed by L-aminoadipate-semialdehyde dehydrogenase: NL30_00220.
(8) L-2-Aminoadipate <=> 2-Oxoadipate. L-2-Aminoadipate + 2-Oxoglutarate <=> 2-Oxoadipate + L-Glutamate (R01939, EC 2.6.1.39). Catalysed by 2-aminoadipate transaminase: NL30_23190, NL30_29790.
(9) 2-Oxoadipate <=> (R)-2-Hydroxyglutarate. Reaction R13011. No gene is listed for this step.
(10) (R)-2-Hydroxyglutarate <=> 2-Oxoglutarate (R13036, EC 1.1.-.-). Catalysed by (R)-2-hydroxyglutarate dehydrogenase: NL30_33815.
(11) 2-Oxoglutarate <=> Succinate. Reaction R12216. No gene is listed for this step.

[Thiamine biosynthesis, prokaryotes, AIR (+ DXP/glycine) => TMP/TPP (module M00895, partly present)]
(1) Sulfur-carrier protein <=> Adenylyl-[sulfur-carrier protein]. Reaction R07459. No gene is listed for this step.
(2) Adenylyl-[sulfur-carrier protein] <=> Thiocarboxy-[sulfur-carrier protein]. Reaction R07461. No gene is listed for this step.
(3) New starting compound: Glycine <=> Iminoglycine. Glycine + Oxygen <=> Iminoglycine + Hydrogen peroxide (R07463, EC 1.4.3.19). Catalysed by glycine oxidase: NL30_18705, NL30_19860.
(4) 1-Deoxy-D-xylulose 5-phosphate + Iminoglycine + Thiocarboxy-[sulfur-carrier protein] <=> 2-[(2R,5Z)-2-Carboxy-4-methylthiazol-5(2H)-ylidene]ethyl phosphate. 1-Deoxy-D-xylulose 5-phosphate + Iminoglycine + Thiocarboxy-[sulfur-carrier protein] <=> 2-[(2R,5Z)-2-Carboxy-4-methylthiazol-5(2H)-ylidene]ethyl phosphate + Sulfur-carrier protein + 2 H2O (R10247, EC 2.8.1.10). Catalysed by thiazole synthase: NL30_19870.
(5) 2-[(2R,5Z)-2-Carboxy-4-methylthiazol-5(2H)-ylidene]ethyl phosphate <=> 2-(2-Carboxy-4-methylthiazol-5-yl)ethyl phosphate. Reaction R09977. No gene is listed for this step.
(6) New starting compound: Aminoimidazole ribotide <=> 4-Amino-2-methyl-5-(phosphooxymethyl)pyrimidine. Aminoimidazole ribotide + S-Adenosyl-L-methionine <=> 4-Amino-2-methyl-5-(phosphooxymethyl)pyrimidine + 5'-Deoxyadenosine + L-Methionine + Formate + CO (R03472, EC 4.1.99.17). Catalysed by phosphomethylpyrimidine synthase: NL30_09555.
(7) 4-Amino-2-methyl-5-(phosphooxymethyl)pyrimidine <=> 4-Amino-5-hydroxymethyl-2-methylpyrimidine diphosphate. ATP + 4-Amino-2-methyl-5-(phosphooxymethyl)pyrimidine <=> ADP + 4-Amino-5-hydroxymethyl-2-methylpyrimidine diphosphate (R04509, EC 2.7.4.7). Catalysed by hydroxymethylpyrimidine/phosphomethylpyrimidine kinase: NL30_11460, NL30_12600.
(8) 4-Amino-5-hydroxymethyl-2-methylpyrimidine diphosphate + 2-(2-Carboxy-4-methylthiazol-5-yl)ethyl phosphate <=> Thiamin monophosphate. 4-Amino-5-hydroxymethyl-2-methylpyrimidine diphosphate + 2-(2-Carboxy-4-methylthiazol-5-yl)ethyl phosphate <=> Thiamin monophosphate + Diphosphate + CO2 (R10712, EC 2.5.1.3). Catalysed by thiamine-phosphate pyrophosphorylase: NL30_07940, NL30_19875, NL30_21400.
(9) Thiamin monophosphate <=> Thiamin diphosphate. ATP + Thiamin monophosphate <=> ADP + Thiamin diphosphate (R00617, EC 2.7.4.16). Catalysed by thiamine-monophosphate kinase: NL30_20945.

[Pyridoxal phosphate biosynthesis, erythrose-4P => pyridoxal-P (module M00124, partly present)]
(1) D-Erythrose 4-phosphate <=> 4-Phospho-D-erythronate. Reaction R01825. No gene is listed for this step.
(2) 4-Phospho-D-erythronate <=> 2-Oxo-3-hydroxy-4-phosphobutanoate. Reaction R04210. No gene is listed for this step.
(3) 2-Oxo-3-hydroxy-4-phosphobutanoate <=> O-Phospho-4-hydroxy-L-threonine. O-Phospho-4-hydroxy-L-threonine + 2-Oxoglutarate <=> 2-Oxo-3-hydroxy-4-phosphobutanoate + L-Glutamate (R05085, EC 2.6.1.52). Catalysed by phosphoserine aminotransferase: NL30_10445.
(4) O-Phospho-4-hydroxy-L-threonine <=> 2-Amino-3-oxo-4-phosphonooxybutyrate. O-Phospho-4-hydroxy-L-threonine + NAD+ <=> 2-Amino-3-oxo-4-phosphonooxybutyrate + NADH + H+ (R05681, EC 1.1.1.262). Catalysed by 4-hydroxythreonine-4-phosphate dehydrogenase: NL30_24955, pdxA (NL30_26630).
(5) 2-Amino-3-oxo-4-phosphonooxybutyrate <=> 3-Amino-2-oxopropyl phosphate. 2-Amino-3-oxo-4-phosphonooxybutyrate <=> 3-Amino-2-oxopropyl phosphate + CO2 (R07406, EC 1.1.1.262). Catalysed by 4-hydroxythreonine-4-phosphate dehydrogenase: NL30_24955, pdxA.
(6) 3-Amino-2-oxopropyl phosphate <=> Pyridoxine phosphate. 3-Amino-2-oxopropyl phosphate + 1-Deoxy-D-xylulose 5-phosphate <=> Pyridoxine phosphate + Orthophosphate + 2 H2O (R05838, EC 2.6.99.2). Catalysed by pyridoxine 5-phosphate synthase: NL30_09970.
(7) Pyridoxine phosphate <=> Pyridoxal phosphate. Pyridoxine phosphate + Oxygen <=> Hydrogen peroxide + Pyridoxal phosphate (R00278, EC 1.4.3.5). Catalysed by pyridoxamine 5'-phosphate oxidase: NL30_14375, NL30_23180, NL30_25930.

[Purine degradation, xanthine => urea (module M00546, partly present)]
(1) Xanthine <=> Urate. Reaction R02103 (NL30_27860, NL30_27865, NL30_11630, NL30_11625, NL30_04525, NL30_27870), as in step 7 of module M00958.
(2) Urate <=> 5-Hydroxyisourate. Reaction R02106 or R09514. No gene is listed for this step.
(3) 5-Hydroxyisourate <=> 5-Hydroxy-2-oxo-4-ureido-2,5-dihydro-1H-imidazole-5-carboxylate. 5-Hydroxyisourate + H2O <=> 5-Hydroxy-2-oxo-4-ureido-2,5-dihydro-1H-imidazole-5-carboxylate (R06601, EC 3.5.2.17). Catalysed by 5-hydroxyisourate hydrolase: NL30_13000.
(4) 5-Hydroxy-2-oxo-4-ureido-2,5-dihydro-1H-imidazole-5-carboxylate <=> (S)-Allantoin. 5-Hydroxy-2-oxo-4-ureido-2,5-dihydro-1H-imidazole-5-carboxylate <=> (S)-Allantoin + CO2 (R06604, EC 4.1.1.97). Catalysed by 2-oxo-4-hydroxy-4-carboxy-5-ureidoimidazoline decarboxylase: NL30_12965.
(5) (S)-Allantoin <=> Allantoate. (S)-Allantoin + H2O <=> Allantoate (R02425, EC 3.5.2.5). Catalysed by allantoinase: NL30_12960.
(6) Allantoate <=> Urea. Allantoate + H2O <=> (S)-Ureidoglycolate + Urea (R02422, EC 3.5.3.4). Catalysed by allantoicase: NL30_12970, NL30_20865.

[GABA (gamma-Aminobutyrate) shunt (module M00027, partly present)]
(1) L-Glutamate <=> 4-Aminobutanoate. Reaction R00261. No gene is listed for this step.
(2) 4-Aminobutanoate <=> Succinate semialdehyde. 4-Aminobutanoate + 2-Oxoglutarate <=> Succinate semialdehyde + L-Glutamate (R01648, EC 2.6.1.19). Catalysed by 4-aminobutyrate aminotransferase: NL30_16615. Alternatively: 4-Aminobutanoate + Pyruvate <=> Succinate semialdehyde + L-Alanine (R10178, EC 2.6.1.96). Catalysed by 4-aminobutyrate---pyruvate transaminase: NL30_32710.
(3) Succinate semialdehyde <=> Succinate. Succinate semialdehyde + NAD+ + H2O <=> Succinate + NADH + H+ (R00713, EC 1.2.1.16). Catalysed by succinate-semialdehyde dehydrogenase / glutarate-semialdehyde dehydrogenase: NL30_04765, gabD (NL30_16620), gabD (NL30_31950), gabD (NL30_32470), gabD (NL30_35640). Alternatively: Succinate semialdehyde + NADP+ + H2O <=> Succinate + NADPH + H+ (R00714, EC 1.2.1.16, 1.2.1.79). Catalysed by succinate-semialdehyde dehydrogenase / glutarate-semialdehyde dehydrogenase: NL30_04765, gabD.

[ADP-LDmanHep biosynthesis, sedoheptulose-7P => ADP-LDmanHep (module M00064, partly present)]
(1) Sedoheptulose 7-phosphate <=> D-glycero-beta-D-manno-Heptose 7-phosphate (R05645, EC 5.3.1.28). Catalysed by D-sedoheptulose 7-phosphate isomerase: NL30_18425.
(2) D-glycero-beta-D-manno-Heptose 7-phosphate <=> D-glycero-beta-D-manno-Heptose 1,7-bisphosphate. Reaction R05646. No gene is listed for this step.
(3) D-glycero-beta-D-manno-Heptose 1,7-bisphosphate <=> D-glycero-beta-D-manno-Heptose 1-phosphate. D-glycero-beta-D-manno-Heptose 1,7-bisphosphate + H2O <=> D-glycero-beta-D-manno-Heptose 1-phosphate + Orthophosphate (R05647, EC 3.1.3.82). Catalysed by D-glycero-D-manno-heptose 1,7-bisphosphate phosphatase: NL30_26600.
(4) D-glycero-beta-D-manno-Heptose 1-phosphate <=> ADP-D-glycero-beta-D-manno-heptose. ATP + D-glycero-beta-D-manno-Heptose 1-phosphate <=> Diphosphate + ADP-D-glycero-beta-D-manno-heptose (R05644, EC 2.7.7.70). Catalysed by D-glycero-beta-D-manno-heptose 1-phosphate adenylyltransferase: NL30_27630.
(5) ADP-D-glycero-beta-D-manno-heptose <=> ADP-L-glycero-beta-D-manno-heptose (R05176, EC 5.1.3.20). Catalysed by ADP-L-glycero-D-manno-heptose 6-epimerase: NL30_10390.

[Trehalose biosynthesis, D-glucose-1P => trehalose (module M00565, partly present)]
(1) D-Glucose 1-phosphate <=> ADP-glucose. Reaction R00948. No gene is listed for this step.
(2) ADP-glucose <=> Amylose. Reaction R02421. No gene is listed for this step.
(3) Amylose <=> Starch (R02110, EC 2.4.1.18). Catalysed by 1,4-alpha-glucan branching enzyme: NL30_37540.
(4) Starch <=> Maltodextrin. Starch + n H2O <=> (n+1) Maltodextrin (R11261, EC 3.2.1.68). Catalysed by isoamylase: NL30_37545.
(5) Maltodextrin <=> 1-alpha-D-[(1->4)-alpha-D-Glucosyl](n-1)-alpha-D-glucopyranoside (R01824, EC 5.4.99.15). Catalysed by (1->4)-alpha-D-glucan 1-alpha-D-glucosylmutase: NL30_37560.
(6) 1-alpha-D-[(1->4)-alpha-D-Glucosyl](n-1)-alpha-D-glucopyranoside <=> alpha,alpha-Trehalose. 1-alpha-D-[(1->4)-alpha-D-Glucosyl](n-1)-alpha-D-glucopyranoside + H2O <=> alpha,alpha-Trehalose + Maltodextrin (R11256, EC 3.2.1.141). Catalysed by maltooligosyltrehalose trehalohydrolase: NL30_37550.

[Ketone body biosynthesis, acetyl-CoA => acetoacetate/3-hydroxybutyrate/acetone (module M00088, partly present)]
(1) Acetyl-CoA <=> Acetoacetyl-CoA. Reaction R00238 (NL30_04035, NL30_04065, NL30_13280, NL30_13880, NL30_26950, NL30_31590, NL30_31790, NL30_33330, NL30_33420, NL30_26680), as in step 28 of module M00087.
(2) Acetoacetyl-CoA + Acetyl-CoA <=> (S)-3-Hydroxy-3-methylglutaryl-CoA. Reaction R01978. No gene is listed for this step.
(3) (S)-3-Hydroxy-3-methylglutaryl-CoA <=> Acetoacetate + Acetyl-CoA. Reaction R01360 (NL30_14570, NL30_17090, NL30_27890), as in step 8 of module M00036.
(4) Acetoacetate <=> (R)-3-Hydroxybutanoate. (R)-3-Hydroxybutanoate + NAD+ <=> Acetoacetate + NADH + H+ (R01361, EC 1.1.1.30). Catalysed by 3-hydroxybutyrate dehydrogenase: NL30_18165, NL30_25415.
(5) From the product of step 3: Acetoacetate <=> Acetone. Acetoacetate <=> Acetone + CO2 (R01366, EC 4.1.1.4). Catalysed by acetoacetate decarboxylase: NL30_25410.

[Methionine degradation (module M00035, partly present)]
(1) L-Methionine <=> S-Adenosyl-L-methionine. Orthophosphate + Diphosphate + S-Adenosyl-L-methionine <=> ATP + L-Methionine + H2O (R00177, EC 2.5.1.6). Catalysed by S-adenosylmethionine synthetase: NL30_28505.
(2) S-Adenosyl-L-methionine <=> S-Adenosyl-L-homocysteine. S-Adenosyl-L-methionine + DNA cytosine <=> S-Adenosyl-L-homocysteine + 5-Methylcytosine in DNA (R04858, EC 2.1.1.37). Catalysed by DNA (cytosine-5)-methyltransferase 1: NL30_29085.
(3) S-Adenosyl-L-homocysteine <=> L-Homocysteine. S-Adenosyl-L-homocysteine + H2O <=> Adenosine + L-Homocysteine (R00192, EC 3.13.2.1). Catalysed by adenosylhomocysteinase: NL30_18510.
(4) L-Serine + L-Homocysteine <=> L-Cystathionine. Reaction R01290. No gene is listed for this step.

[GABA biosynthesis, prokaryotes, putrescine => GABA (module M00136, partly present)]
(1) Putrescine <=> gamma-L-Glutamylputrescine. Reaction R07414. No gene is listed for this step.
(2) gamma-L-Glutamylputrescine <=> gamma-Glutamyl-gamma-aminobutyraldehyde. gamma-L-Glutamylputrescine + H2O + Oxygen <=> gamma-Glutamyl-gamma-aminobutyraldehyde + Ammonia + Hydrogen peroxide (R07415, EC 1.4.3.-). Catalysed by gamma-glutamylputrescine oxidase: NL30_00205, NL30_01785, NL30_16280, NL30_20775, NL30_28090, NL30_33895.
(3) gamma-Glutamyl-gamma-aminobutyraldehyde <=> 4-(L-gamma-Glutamylamino)butanoate. gamma-Glutamyl-gamma-aminobutyraldehyde + NAD+ + H2O <=> 4-(L-gamma-Glutamylamino)butanoate + NADH + H+ (R07417, EC 1.2.1.99). Catalysed by 4-(gamma-glutamylamino)butanal dehydrogenase: NL30_28030, NL30_33910, NL30_35860. Alternatively: gamma-Glutamyl-gamma-aminobutyraldehyde + NADP+ + H2O <=> 4-(L-gamma-Glutamylamino)butanoate + NADPH + H+ (R07418, EC 1.2.1.99). Catalysed by 4-(gamma-glutamylamino)butanal dehydrogenase: NL30_28030, NL30_33910, NL30_35860.
(4) 4-(L-gamma-Glutamylamino)butanoate <=> 4-Aminobutanoate. Reaction R07419. No gene is listed for this step.

[C1-unit interconversion, prokaryotes (module M00140, partly present)]
(1) Tetrahydrofolate <=> 5,10-Methylenetetrahydrofolate. Reaction R00945 (glyA), as in step 4 of module M00975.
(2) 5,10-Methylenetetrahydrofolate <=> 5,10-Methenyltetrahydrofolate. 5,10-Methylenetetrahydrofolate + NADP+ <=> 5,10-Methenyltetrahydrofolate + NADPH (R01220, EC 1.5.1.5). Catalysed by methylenetetrahydrofolate dehydrogenase (NADP+) / methenyltetrahydrofolate cyclohydrolase: NL30_12075.
(3) 5,10-Methenyltetrahydrofolate <=> 10-Formyltetrahydrofolate. 5,10-Methenyltetrahydrofolate + H2O <=> 10-Formyltetrahydrofolate + H+ (R01655, EC 3.5.4.9). Catalysed by methylenetetrahydrofolate dehydrogenase (NADP+) / methenyltetrahydrofolate cyclohydrolase: NL30_12075.
(4) 10-Formyltetrahydrofolate <=> Tetrahydrofolate. Reaction R00943. No gene is listed for this step.

[Biotin biosynthesis, pimeloyl-ACP/CoA => biotin (module M00123, partly present)]
(1) Pimeloyl-[acyl-carrier protein] <=> 8-Amino-7-oxononanoate. Reaction R10124. No gene is listed for this step.
(2) New starting compound: Pimeloyl-CoA <=> 8-Amino-7-oxononanoate. Reaction R03210. No gene is listed for this step.
(3) 8-Amino-7-oxononanoate <=> 7,8-Diaminononanoate. S-Adenosyl-L-methionine + 8-Amino-7-oxononanoate <=> S-Adenosyl-4-methylthio-2-oxobutanoate + 7,8-Diaminononanoate (R03231, EC 2.6.1.62). Catalysed by adenosylmethionine---8-amino-7-oxononanoate aminotransferase: NL30_27755.
(4) 7,8-Diaminononanoate <=> Dethiobiotin. ATP + 7,8-Diaminononanoate + CO2 <=> ADP + Orthophosphate + Dethiobiotin (R03182, EC 6.3.3.3). Catalysed by dethiobiotin synthetase: NL30_27765.
(5) Dethiobiotin <=> Biotin. Dethiobiotin + Sulfur donor + 2 S-Adenosyl-L-methionine + 2 e- + 2 H+ <=> Biotin + 2 L-Methionine + 2 5'-Deoxyadenosine (R01078, EC 2.8.1.6). Catalysed by biotin synthase: NL30_27770.

[Isoleucine biosynthesis, pyruvate => 2-oxobutanoate (module M00535, partly present)]
(1) Pyruvate <=> (R)-2-Methylmalate. Reaction R07399. No gene is listed for this step.
(2) (R)-2-Methylmalate <=> 2-Methylmaleate. (R)-2-Methylmalate <=> 2-Methylmaleate + H2O (R03896, EC 4.2.1.35). Catalysed by 3-isopropylmalate/(R)-2-methylmalate dehydratase large subunit: NL30_07445; 3-isopropylmalate/(R)-2-methylmalate dehydratase small subunit: NL30_07435.
(3) 2-Methylmaleate <=> D-erythro-3-Methylmalate. 2-Methylmaleate + H2O <=> D-erythro-3-Methylmalate (R03898, EC 4.2.1.35). Catalysed by 3-isopropylmalate/(R)-2-methylmalate dehydratase large subunit: NL30_07445; 3-isopropylmalate/(R)-2-methylmalate dehydratase small subunit: NL30_07435.
(4) D-erythro-3-Methylmalate <=> 2-Oxobutanoate. 2-Oxobutanoate + CO2 + NADH + H+ <=> D-erythro-3-Methylmalate + NAD+ (R00994, EC 1.1.1.85). Catalysed by 3-isopropylmalate dehydrogenase: NL30_07430.

[Und-P-alpha-L-Ara4N biosynthesis, UDP-Glc => UDP-L-Ara4FN => Und-P-alpha-L-Ara4N (module M00761, partly present)]
(1) UDP-glucose <=> UDP-glucuronate. UDP-glucose + H2O + 2 NAD+ <=> UDP-glucuronate + 2 NADH + 2 H+ (R00286, EC 1.1.1.22). Catalysed by UDPglucose 6-dehydrogenase: NL30_08070, NL30_10400, NL30_21530.
(2) UDP-glucuronate <=> UDP-L-Ara4O. Reaction R07658. No gene is listed for this step.
(3) UDP-L-Ara4O <=> UDP-L-Ara4N. Reaction R07659. No gene is listed for this step.
(4) UDP-L-Ara4N <=> UDP-L-Ara4FN. Reaction R07660. No gene is listed for this step.
(5) UDP-L-Ara4FN <=> Undecaprenyl phosphate alpha-L-Ara4FN. UDP-L-Ara4FN + di-trans,poly-cis-Undecaprenyl phosphate <=> Undecaprenyl phosphate alpha-L-Ara4FN + UDP (R07661, EC 2.4.2.53). Catalysed by undecaprenyl-phosphate 4-deoxy-4-formamido-L-arabinose transferase: NL30_13530.
(6) Undecaprenyl phosphate alpha-L-Ara4FN <=> Undecaprenyl phosphate alpha-L-Ara4N. Undecaprenyl phosphate alpha-L-Ara4FN + H2O <=> Undecaprenyl phosphate alpha-L-Ara4N + Formate (R07662, EC 3.5.1.-). Catalysed by undecaprenyl phosphate-alpha-L-ara4FN deformylase: NL30_13515.

[Galacturonate degradation, bacteria, galacturonate => pyruvate + glyceraldehyde-3P (module M00631, partly present)]
(1) D-Galacturonate <=> D-Tagaturonate. Reaction R01983. No gene is listed for this step.
(2) D-Tagaturonate <=> D-Altronate. D-Altronate + NAD+ <=> D-Tagaturonate + NADH + H+ (R02555, EC 1.1.1.58). Catalysed by tagaturonate reductase: NL30_32615.
(3) D-Altronate <=> 2-Dehydro-3-deoxy-D-gluconate. Reaction R01540. No gene is listed for this step.
(4) 2-Dehydro-3-deoxy-D-gluconate <=> 2-Dehydro-3-deoxy-6-phospho-D-gluconate. ATP + 2-Dehydro-3-deoxy-D-gluconate <=> ADP + 2-Dehydro-3-deoxy-6-phospho-D-gluconate (R01541, EC 2.7.1.45). Catalysed by 2-dehydro-3-deoxygluconokinase: NL30_13930, NL30_14180.
(5) 2-Dehydro-3-deoxy-6-phospho-D-gluconate <=> Pyruvate + D-Glyceraldehyde 3-phosphate. Reaction R05605 (NL30_20795), as in step 4 of module M00008.

[Thiamine salvage pathway, HMP/HET => TMP (module M00899, partly present)]
(1) 5-(2-Hydroxyethyl)-4-methylthiazole <=> 4-Methyl-5-(2-phosphooxyethyl)thiazole. Reaction R04448. No gene is listed for this step.
(2) New starting compound: 4-Amino-5-hydroxymethyl-2-methylpyrimidine <=> 4-Amino-2-methyl-5-(phosphooxymethyl)pyrimidine. ATP + 4-Amino-5-hydroxymethyl-2-methylpyrimidine <=> ADP + 4-Amino-2-methyl-5-(phosphooxymethyl)pyrimidine (R03471, EC 2.7.1.49). Catalysed by hydroxymethylpyrimidine/phosphomethylpyrimidine kinase: NL30_11460, NL30_12600.
(3) 4-Amino-2-methyl-5-(phosphooxymethyl)pyrimidine <=> 4-Amino-5-hydroxymethyl-2-methylpyrimidine diphosphate. Reaction R04509 (NL30_11460, NL30_12600), as in step 7 of module M00895.
(4) 4-Amino-5-hydroxymethyl-2-methylpyrimidine diphosphate + 4-Methyl-5-(2-phosphooxyethyl)thiazole <=> Thiamin monophosphate. 4-Amino-5-hydroxymethyl-2-methylpyrimidine diphosphate + 4-Methyl-5-(2-phosphooxyethyl)thiazole <=> Diphosphate + Thiamin monophosphate (R03223, EC 2.5.1.3). Catalysed by thiamine-phosphate pyrophosphorylase: NL30_07940, NL30_19875, NL30_21400.

[C10-C20 isoprenoid biosynthesis, bacteria (module M00364, partly present)]
(1) Dimethylallyl diphosphate + Isopentenyl diphosphate <=> Geranyl diphosphate. Dimethylallyl diphosphate + Isopentenyl diphosphate <=> Diphosphate + Geranyl diphosphate (R01658, EC 2.5.1.1). Catalysed by farnesyl diphosphate synthase: NL30_07805.
(2) Geranyl diphosphate + Isopentenyl diphosphate <=> trans,trans-Farnesyl diphosphate. Geranyl diphosphate + Isopentenyl diphosphate <=> Diphosphate + trans,trans-Farnesyl diphosphate (R02003, EC 2.5.1.10). Catalysed by farnesyl diphosphate synthase: NL30_07805.
(3) trans,trans-Farnesyl diphosphate + Isopentenyl diphosphate <=> Geranylgeranyl diphosphate. Reaction R02061. No gene is listed for this step.

[Galactose degradation, Leloir pathway, galactose => alpha-D-glucose-1P (module M00632, partly present)]
(1) D-Galactose <=> alpha-D-Galactose (R10619, EC 5.1.3.3). Catalysed by aldose 1-epimerase: NL30_20970, NL30_31175, NL30_32775.
(2) alpha-D-Galactose <=> alpha-D-Galactose 1-phosphate. Reaction R01092. No gene is listed for this step.
(3) alpha-D-Galactose 1-phosphate + UDP-glucose <=> UDP-alpha-D-galactose + D-Glucose 1-phosphate. Reaction R00955. No gene is listed for this step.
(4) UDP-alpha-D-galactose <=> UDP-glucose. UDP-glucose <=> UDP-alpha-D-galactose (R00291, EC 5.1.3.2). Catalysed by UDP-glucose 4-epimerase: NL30_11300.

[Toluene degradation, toluene => benzoate (module M00538, partly present)]
(1) Toluene <=> Benzyl alcohol. Benzyl alcohol + 2 Oxidized ferredoxin + H2O <=> Toluene + Oxygen + 2 Reduced ferredoxin + 2 H+ (R02550, EC 1.14.13.-). Catalysed by toluene monooxygenase system protein A: NL30_24535; toluene monooxygenase system protein B: NL30_24540; toluene monooxygenase system ferredoxin subunit: NL30_24545; toluene monooxygenase system protein D: NL30_24550; toluene monooxygenase system protein E: NL30_24555; toluene monooxygenase electron transfer component: NL30_24560.
(2) Benzyl alcohol <=> Benzaldehyde. Reaction R01763. No gene is listed for this step.
(3) Benzaldehyde <=> Benzoate. Benzaldehyde + NAD+ + H2O <=> Benzoate + NADH + H+ (R01419, EC 1.2.1.28). Catalysed by benzaldehyde dehydrogenase (NAD): NL30_24440, NL30_25995.

[D-Arginine racemization, D-arginine => L-arginine (module M00947, partly present)]
(1) D-Arginine <=> 5-Guanidino-2-oxopentanoate. Reaction R11018. No gene is listed for this step.
(2) 5-Guanidino-2-oxopentanoate <=> L-Arginine. 5-Guanidino-2-oxopentanoate + NADH + H+ + Ammonia <=> L-Arginine + NAD+ + H2O (R11031, EC 1.4.1.25). Catalysed by L-arginine dehydrogenase: NL30_11560. Alternatively: 5-Guanidino-2-oxopentanoate + NADPH + H+ + Ammonia <=> L-Arginine + NADP+ + H2O (R11032, EC 1.4.1.25). Catalysed by L-arginine dehydrogenase: NL30_11560.

[GDP-DDmanHep biosynthesis, sedoheptulose-7P => GDP-DDmanHep (module M01028, partly present)]
(1) Sedoheptulose 7-phosphate <=> D-glycero-alpha-D-manno-Heptose 7-phosphate (R09769, EC 5.3.1.28). Catalysed by D-sedoheptulose 7-phosphate isomerase: NL30_18425.
(2) D-glycero-alpha-D-manno-Heptose 7-phosphate <=> D-glycero-alpha-D-manno-Heptose 1,7-bisphosphate. Reaction R09770. No gene is listed for this step.
(3) D-glycero-alpha-D-manno-Heptose 1,7-bisphosphate <=> D-glycero-alpha-D-manno-Heptose 1-phosphate. D-glycero-alpha-D-manno-Heptose 1,7-bisphosphate + H2O <=> D-glycero-alpha-D-manno-Heptose 1-phosphate + Orthophosphate (R09771, EC 3.1.3.83). Catalysed by D-glycero-D-manno-heptose 1,7-bisphosphate phosphatase: NL30_26600.
(4) D-glycero-alpha-D-manno-Heptose 1-phosphate <=> GDP-D-glycero-alpha-D-manno-heptose. Reaction R09772. No gene is listed for this step.

[Dimethylsulfoniopropionate (DMSP) degradation, demethylation pathway, DMSP => methanethiol (module M00990, partly present)]
(1) S,S-Dimethyl-beta-propiothetin <=> 3-(Methylthio)propanoate. Reaction R10333. No gene is listed for this step.
(2) 3-(Methylthio)propanoate <=> 3-(Methylthio)propanoyl-CoA. ATP + 3-(Methylthio)propanoate + CoA <=> AMP + Diphosphate + 3-(Methylthio)propanoyl-CoA (R10820, EC 6.2.1.44). Catalysed by 3-(methylthio)propionyl---CoA ligase: NL30_05500, NL30_13265.
(3) 3-(Methylthio)propanoyl-CoA <=> 3-(Methylthio)acryloyl-CoA. 3-(Methylthio)propanoyl-CoA + Acceptor <=> 3-(Methylthio)acryloyl-CoA + Reduced acceptor (R11130, EC 1.3.99.41). Catalysed by 3-(methylsulfanyl)propanoyl-CoA dehydrogenase: NL30_26690, NL30_31600.
(4) 3-(Methylthio)acryloyl-CoA <=> Methanethiol + Acetaldehyde. Reaction R10936. No gene is listed for this step.

[Further reactions]
- 3-Oxopropanoate <=> 3-Hydroxypropanoate. 3-Hydroxypropanoate + NADP+ <=> 3-Oxopropanoate + NADPH + H+ (R09289, EC 1.1.1.-). Catalysed by 3-hydroxy acid dehydrogenase / malonic semialdehyde reductase: NL30_11780.
- 3-Hydroxypropionyl-CoA <=> Propenoyl-CoA. 3-Hydroxypropionyl-CoA <=> Propenoyl-CoA + H2O (R03045, EC 4.2.1.17). Catalysed by enoyl-CoA hydratase: NL30_20465.
- Propenoyl-CoA <=> Propanoyl-CoA. Propanoyl-CoA + NADP+ <=> Propenoyl-CoA + NADPH + H+ (R00919, EC 1.3.1.-). Catalysed by acrylyl-CoA reductase (NADPH): NL30_16795.
- 3-Methylfumaryl-CoA <=> (3S)-Citramalyl-CoA. 3-Methylfumaryl-CoA + H2O <=> (3S)-Citramalyl-CoA (R09282, EC 4.2.1.153). Catalysed by 3-methylfumaryl-CoA hydratase: NL30_33755, NL30_35120.
- trans,trans-Farnesyl diphosphate <=> Presqualene diphosphate. 2 trans,trans-Farnesyl diphosphate <=> Diphosphate + Presqualene diphosphate (R00702, EC 2.5.1.21). Catalysed by farnesyl-diphosphate farnesyltransferase: NL30_05675.
- Presqualene diphosphate <=> Squalene. Presqualene diphosphate + NADPH + H+ <=> Diphosphate + Squalene + NADP+ (R02872, EC 2.5.1.21). Catalysed by farnesyl-diphosphate farnesyltransferase: NL30_05675.
- 3-Oxo-OPC8-CoA <=> OPC6-CoA. OPC6-CoA + Acetyl-CoA <=> CoA + 3-Oxo-OPC8-CoA (R07891, EC 2.3.1.16). Catalysed by acetyl-CoA acyltransferase: NL30_26680.
- 3-Oxo-OPC6-CoA <=> OPC4-CoA. OPC4-CoA + Acetyl-CoA <=> CoA + 3-Oxo-OPC6-CoA (R07895, EC 2.3.1.16). Catalysed by acetyl-CoA acyltransferase: NL30_26680.
- 3-Oxo-OPC4-CoA <=> (+)-7-Isojasmonic acid CoA. (+)-7-Isojasmonic acid CoA + Acetyl-CoA <=> CoA + 3-Oxo-OPC4-CoA (R07899, EC 2.3.1.16). Catalysed by acetyl-CoA acyltransferase: NL30_26680.
- Acetoacetyl-CoA <=> (R)-3-Hydroxybutanoyl-CoA. (R)-3-Hydroxybutanoyl-CoA + NADP+ <=> Acetoacetyl-CoA + NADPH + H+ (R01977, EC 1.1.1.36). Catalysed by acetoacetyl-CoA reductase: NL30_13885, NL30_26945, NL30_32115.
- (R)-3-Hydroxybutanoyl-CoA <=> Crotonoyl-CoA. (R)-3-Hydroxybutanoyl-CoA <=> Crotonoyl-CoA + H2O (R03027, EC 4.2.1.55). Catalysed by 3-hydroxybutyryl-CoA dehydratase: NL30_35025.
- Crotonoyl-CoA <=> (2S)-Ethylmalonyl-CoA. (2S)-Ethylmalonyl-CoA + NADP+ <=> Crotonoyl-CoA + CO2 + NADPH + H+ (R09291, EC 1.3.1.85). Catalysed by crotonyl-CoA carboxylase/reductase: NL30_35040.
- 2-Oxoglutarate <=> L-Glutamate. L-Glutamate + NADP+ + H2O <=> 2-Oxoglutarate + Ammonia + NADPH + H+ (R00248, EC 1.4.1.13, 1.4.1.3). Catalysed by glutamate dehydrogenase (NAD(P)+): NL30_20755; glutamate synthase (NADPH) large chain: NL30_19820; glutamate synthase (NADPH) small chain: gltD (NL30_19825).
- D-Erythrose 4-phosphate + Glycerone phosphate <=> Sedoheptulose 1,7-bisphosphate. Sedoheptulose 1,7-bisphosphate <=> Glycerone phosphate + D-Erythrose 4-phosphate (R01829, EC 4.1.2.13). Catalysed by fructose-bisphosphate aldolase, class I: NL30_00855; fructose-bisphosphate aldolase, class II: NL30_26200.
- 5'-Methylthioadenosine <=> 5-Methylthio-D-ribose. 5'-Methylthioadenosine + H2O <=> Adenine + 5-Methylthio-D-ribose (R01401, EC 3.2.2.9). Catalysed by adenosylhomocysteine nucleosidase: NL30_08485.
- 5'-Methylthioadenosine <=> S-Methyl-5-thio-D-ribose 1-phosphate. 5'-Methylthioadenosine + Orthophosphate <=> Adenine + S-Methyl-5-thio-D-ribose 1-phosphate (R01402, EC 2.4.2.28). Catalysed by purine-nucleoside/S-methyl-5'-thioadenosine phosphorylase / adenosine deaminase: NL30_13870.
- 4-Methylthio-2-oxobutanoic acid <=> L-Methionine. 4-Methylthio-2-oxobutanoic acid + L-Glutamate <=> L-Methionine + 2-Oxoglutarate (R07396, EC 2.6.1.57). Catalysed by aromatic-amino-acid transaminase: NL30_05210, NL30_25420, NL30_25735.
- Geranylgeranyl diphosphate <=> Prephytoene diphosphate. 2 Geranylgeranyl diphosphate <=> Diphosphate + Prephytoene diphosphate (R02065, EC 2.5.1.32). Catalysed by 15-cis-phytoene synthase: NL30_13115.
- Prephytoene diphosphate <=> 15-cis-Phytoene. Prephytoene diphosphate <=> Diphosphate + 15-cis-Phytoene (R04218, EC 2.5.1.32). Catalysed by 15-cis-phytoene synthase: NL30_13115.
- trans-Anhydromevalonate 5-phosphate <=> Isopentenyl phosphate. trans-Anhydromevalonate 5-phosphate <=> Isopentenyl phosphate + CO2 (R12895, EC 4.1.1.126). Catalysed by flavin prenyltransferase: NL30_20275.
- 5-Oxopentanoate <=> Glutarate. 5-Oxopentanoate + NAD+ + H2O <=> Glutarate + NADH + H+ (R02401, EC 1.2.1.20). Catalysed by succinate-semialdehyde dehydrogenase / glutarate-semialdehyde dehydrogenase: NL30_04765, gabD.
- Glutarate <=> Glutaryl-CoA. Glutarate + Succinyl-CoA <=> Glutaryl-CoA + Succinate (R13035, EC 2.8.3.-). Catalysed by glutaryl-CoA transferase: NL30_08660.
- Glutaryl-CoA <=> Crotonoyl-CoA. Glutaryl-CoA + Electron-transferring flavoprotein <=> Crotonoyl-CoA + Reduced electron-transferring flavoprotein + CO2 (R02488, EC 1.3.8.6). Catalysed by glutaryl-CoA dehydrogenase: NL30_11720.
- 2-Phosphoglycolate <=> Glycolate. 2-Phosphoglycolate + H2O <=> Glycolate + Orthophosphate (R01334, EC 3.1.3.18). Catalysed by phosphoglycolate phosphatase: NL30_01940, NL30_02500, NL30_10090, NL30_20415.
- Glycolate + Oxygen <=> Glyoxylate + Hydrogen peroxide (R00475, EC 1.1.3.15). Catalysed by glycolate dehydrogenase FAD-linked subunit: NL30_12040, NL30_17935; glycolate dehydrogenase FAD-binding subunit: glcE (NL30_12045), glcE (NL30_17940); glycolate dehydrogenase iron-sulfur subunit: glcF (NL30_12050), glcF (NL30_17945).
- Glyoxylate + L-Glutamate <=> 2-Oxoglutarate + Glycine. Glycine + 2-Oxoglutarate <=> Glyoxylate + L-Glutamate (R00372, EC 2.6.1.-). Catalysed by 2-aminoadipate transaminase: NL30_23190, NL30_29790.
- Glyoxylate <=> Glycine. L-Alanine + Glyoxylate <=> Pyruvate + Glycine (R00369, EC 2.6.1.-). Catalysed by 2-aminoadipate transaminase: NL30_23190, NL30_29790.
- Hydroxypyruvate <=> D-Glycerate. D-Glycerate + NADP+ <=> Hydroxypyruvate + NADPH + H+ (R01392, EC 1.1.1.79, 1.1.1.81). Catalysed by glyoxylate/hydroxypyruvate/2-ketogluconate reductase: NL30_10135, NL30_14190; glyoxylate/hydroxypyruvate reductase: NL30_27885, NL30_32455.
